AGORA2 Acinetobacter baumannii AB 1594 8: Folate metabolism
Organism: Acinetobacter baumannii AB 1594 8
24 reactions and 20 genes.

- chorismate + L-glutamine -> 4-amino-4-deoxychorismate + L-glutamate in the cytosol. 4-amino-4-deoxychorismate synthase (EC 2.6.1.85), encoded by 1221247.3.40_22.peg or 1221247.3.573_21.peg.
- 4-amino-4-deoxychorismate -> 4-Aminobenzoate + H+ + Pyruvate in the cytosol. 4-aminobenzoate synthase (EC 4.1.3.38), encoded by 1221247.3.86.peg.
- 2-Amino-4-hydroxy-6-hydroxymethyl-7,8-dihydropteridine + 4-Aminobenzoate -> Dihydropteroate + H2O in the cytosol. dihydropteroate synthase (EC 2.5.1.15), encoded by B743_RS0104275.
- ATP + Dihydropteroate + L-glutamate -> ADP + 7,8-Dihydrofolate + H+ + phosphate in the cytosol. dihydrofolate synthase (EC 6.3.2.12), encoded by 1221247.3.2099_11_19.peg.
- 7,8-Dihydrofolate + NADP+ <-> Folate + NADPH in the cytosol. dihydrofolate reductase (EC 1.5.1.3), encoded by B743_RS0119530.
- 7,8-Dihydrofolate + H+ + NADPH <-> NADP+ + 5,6,7,8-Tetrahydrofolate in the cytosol. Dihydrofolate Reductase (EC 1.5.1.3), encoded by 1221247.3.3723_12.peg.
- ATP + L-glutamate + 5,6,7,8-Tetrahydrofolate -> ADP + H+ + phosphate + Tetrahydrofolyl-[Glu](2) in the cytosol. TetrahydrofolateL-glutamate gamma-ligase (ADP-forming) (EC 6.3.2.17), encoded by 1221247.3.2099_11_19.peg.
- 2-Amino-4-hydroxy-6-hydroxymethyl-7,8-dihydropteridine diphosphate + 4-Aminobenzoate -> Dihydropteroate + Diphosphate in the cytosol. dihydropteroate synthase (EC 2.5.1.15), encoded by 1221247.3.813.peg.
- 10-Formyltetrahydrofolate + ATP + 4 L-glutamate -> 10-formyltetrahydrofolate-[Glu](5) + ADP + 3 H2O + H+ + phosphate in the cytosol. Folylpolyglutamate Synthetase (10Fthf) (EC 6.3.2.17), encoded by B743_RS0111185 and B743_RS0111185.
- 7,8-dihydroneopterin 3-triphosphate(4-) + 3 H2O -> Dihydroneopterin + 2 H+ + 3 phosphate in the cytosol. alkaline phosphatase (Dihydroneopterin) (EC 3.1.3.1), encoded by B743_RS0110845.
- Dihydroneopterin -> 2-Amino-4-hydroxy-6-hydroxymethyl-7,8-dihydropteridine + glycolaldehyde in the cytosol. dihydroneopterin aldolase (EC 4.1.2.25), encoded by 1221247.3.2413_7.peg.
- 2-Amino-4-hydroxy-6-hydroxymethyl-7,8-dihydropteridine + ATP -> 2-Amino-4-hydroxy-6-hydroxymethyl-7,8-dihydropteridine diphosphate + AMP + H+ in the cytosol. 2-amino-4-hydroxy-6-hydroxymethyldihydropteridine diphosphokinase (EC 2.7.6.3), encoded by 1221247.3.1493.peg or 1221247.3.2414.peg.
- meso-2,6-Diaminoheptanedioate + H2O + NADP+ <-> H+ + L-2-Amino-6-oxopimelate + NADPH + Ammonium in the cytosol. Meso-diaminopimelate D-dehydrogenase (EC 1.4.1.16), encoded by 1221247.3.156.peg.
- 7,8-dihydroneopterin 3-triphosphate(4-) + H2O -> Dihydroneopterin monophosphate + H+ + Diphosphate in the cytosol. Dihydroneopterin triphosphate pyrophosphatase (EC 3.6.1.-), no gene assigned.
- Dihydroneopterin monophosphate + H2O -> Dihydroneopterin + phosphate in the cytosol. Dihydroneopterin monophosphate dephosphorylase (EC 3.6.1.-), no gene assigned.
- 5-formyltetrahydrofolate(2-) + ATP -> ADP + 5,10-Methenyltetrahydrofolate + phosphate in the cytosol. 5-Formethyltetrahydrofolate Cyclo-Ligase (EC 6.3.3.2), encoded by B743_RS0119035.
- H2O + 5,10-Methenyltetrahydrofolate <-> 10-Formyltetrahydrofolate + H+ in the cytosol. Methenyltetrahydrofolate Cyclohydrolase (EC 3.5.4.9), encoded by B743_RS0114895 and B743_RS0114895.
- 10-Formyltetrahydrofolate + H2O -> Formate + H+ + 5,6,7,8-Tetrahydrofolate in the cytosol. formyltetrahydrofolate deformylase (EC 3.5.1.10), encoded by B743_RS0119560.
- 5,10-Methylenetetrahydrofolate + NADP+ <-> 5,10-Methenyltetrahydrofolate + NADPH in the cytosol. Methylenetetrahydrofolate Dehydrogenase (NADP) (EC 1.5.1.5), encoded by B743_RS0114895 and B743_RS0114895.
- 5-Methyltetrahydrofolate + NADP+ <-> 2 H+ + 5,10-Methylenetetrahydrofolate + NADPH in the cytosol. methylenetetrahydrofolate reductase NADPH2 (EC 1.5.1.20), encoded by B743_RS0101905 or B743_RS0102910.
- GTP + H2O -> Formamidopyrimidine nucleoside triphosphate in the cytosol. GTP 7, 8-8, 9-Dihydrolase (EC 3.5.4.16), encoded by B743_RS0103045.
- Formamidopyrimidine nucleoside triphosphate + H2O -> 2,5-Diaminopyrimidine nucleoside triphosphate + Formate + H+ in the cytosol. Formamidopyrimidine Nucleoside Triphosphate 7, 8-8, 9-Dihydrolase (EC 3.5.4.16), encoded by B743_RS0103045.
- 2,5-Diaminopyrimidine nucleoside triphosphate -> 2,5-Diamino-6-(5-triphosphoryl-3,4-trihydroxy-2-oxopentyl)- amino-4-oxopyrimidine in the cytosol. GTP 7, 8-8, 9-Dihydrolase (EC 3.5.4.16), encoded by B743_RS0103045.
- 7,8-dihydroneopterin 3-triphosphate(4-) + H2O -> 2,5-Diamino-6-(5-triphosphoryl-3,4-trihydroxy-2-oxopentyl)- amino-4-oxopyrimidine in the cytosol. 2-Amino-4-Hydroxy-6- (Erythro-1, 2, 3-Trihydroxypropyl) Dihydropteridine Triphosphate 7, 8-8, 9-Dihydrolase (EC 3.5.4.16), encoded by B743_RS0103045.